AGORA2 Delftia acidovorans CCUG 274B: Drug metabolism
Organism: Delftia acidovorans CCUG 274B
8 reactions and 2 genes.

- O2 [periplasm] + R788 (Fostamatinib) [periplasm] → CO2 [periplasm] + H+ [cytosol] + phosphate [cytosol] + R406 [periplasm]. Glycerone Phosphate Phosphohydrolase (Fostamatinib), periplasmatic, no gene assigned.
- Chloramphenicol + H+ + NADPH ⇌ H2O + NADP+ + Nitrosochloramphenicol in the cytosol. Chloramphenicol Microbiota nitroreduction, encoded by 883101.3.3437.peg.
- 4 H+ [cytosol] + 0.5 O2 [cytosol] + Ubiquinol-8 [cytosol] → H2O [cytosol] + 4 H+ [periplasm] + Ubiquinone-8 [cytosol]. Cytochrome Cbb3 oxidase (Ubiquinol), periplasmatic, no gene assigned.
- Clonazepam + 3 H+ + 3 NADPH ⇌ 7-Aminoclonazepam + 2 H2O + 3 NADP+ in the cytosol. Clonazepam Microbiota nitroreduction, encoded by 883101.3.3437.peg.
- 5-Fluorocytosine + H2O + H+ → 5-Fluorouracil + Ammonium in the cytosol. Cytosine Deaminase (5-Fluorocytosine), encoded by 883101.3.2779.peg.
- ATP [cytosol] + H2O [cytosol] + potassium [periplasm] → ADP [cytosol] + H+ [periplasm] + potassium [cytosol] + phosphate [cytosol]. H+/K+ Gastric/Non-Gastric P-ATPase And ABC ATPase, periplasmatic (EC 3.6.3.10, 3.6.3.12), no gene assigned.
- 3 H+ + 3 NADPH + Nitrazepam, Benzalin, Neozepam ⇌ 7-Amino Nitrozepam + 2 H2O + 3 NADP+ in the cytosol. Nitrazepam Microbiota nitroreduction, encoded by 883101.3.3437.peg.
- 2 H+ [periplasm] + NADH [cytosol] + NADP+ [cytosol] → 2 H+ [cytosol] + NAD+ [cytosol] + NADPH [cytosol]. NAD(P) transhydrogenase, periplasmatic (EC 1.6.1.1), no gene assigned.